Amino Sugar and Nucleotide Sugar Metabolism II (SMP0408998)

Organism: Alistipes shahii WAL 8301
Category: Metabolite Pathway / Metabolic
Propagated by homology from SMP0000906

Summary
The synthesis of amino sugars and nucleotide sugars starts with the phosphorylation of N-Acetylmuramic acid (MurNac) through its transport from the periplasmic space to the cytoplasm. Once in the cytoplasm, MurNac and water undergo a reversible reaction through a N-acetylmuramic acid 6-phosphate etherase, producing a D-lactic acid and N-Acetyl-D-Glucosamine 6-phosphate. This latter compound can also be introduced into the cytoplasm through a phosphorylating PTS permase in the inner membrane that allows for the transport of N-Acetyl-D-glucosamine from the periplasmic space. N-Acetyl-D-Glucosamine 6-phosphate can also be obtained from chitin dependent reactions. Chitin is hydrated through a bifunctional chitinase to produce chitobiose. This in turn gets hydrated by a beta-hexosaminidase to produce N-acetyl-D-glucosamine. The latter undergoes an atp dependent phosphorylation leading to the production of N-Acetyl-D-Glucosamine 6-phosphate. N-Acetyl-D-Glucosamine 6-phosphate is then be deacetylated in order to produce Glucosamine 6-phosphate through a N-acetylglucosamine-6-phosphate deacetylase. This compound can either be isomerized or deaminated into Beta-D-fructofuranose 6-phosphate through a glucosamine-fructose-6-phosphate aminotransferase and a glucosamine-6-phosphate deaminase respectively. Glucosamine 6-phosphate undergoes a reversible reaction to glucosamine 1 phosphate through a phosphoglucosamine mutase. This compound is then acetylated through a bifunctional protein glmU to produce a N-Acetyl glucosamine 1-phosphate. N-Acetyl glucosamine 1-phosphate enters the nucleotide sugar synthesis by reacting with UTP and hydrogen ion through a bifunctional protein glmU releasing pyrophosphate and a Uridine diphosphate-N-acetylglucosamine.This compound can either be isomerized into a UDP-N-acetyl-D-mannosamine or undergo a reaction with phosphoenolpyruvic acid through UDP-N-acetylglucosamine 1-carboxyvinyltransferase releasing a phosphate and a UDP-N-Acetyl-alpha-D-glucosamine-enolpyruvate. UDP-N-acetyl-D-mannosamine undergoes a NAD dependent dehydrogenation through a UDP-N-acetyl-D-mannosamine dehydrogenase, releasing NADH, a hydrogen ion and a UDP-N-Acetyl-alpha-D-mannosaminuronate, This compound is then used in the production of enterobacterial common antigens. UDP-N-Acetyl-alpha-D-glucosamine-enolpyruvate is reduced through a NADPH dependent UDP-N-acetylenolpyruvoylglucosamine reductase, releasing a NADP and a UDP-N-acetyl-alpha-D-muramate. This compound is involved in the D-glutamine and D-glutamate metabolism.